Model Exported from COBRA Toolbox (hongzhonglu/yeast_GEM_multi_omics_analysis): genome-scale metabolic model of Saccharomyces cerevisiae S288C
File BY4741_Stressed_1784042160_C50_BY9.xml in the GitHub repository hongzhonglu/yeast_GEM_multi_omics_analysis.

The model has 3200 reactions, 2460 metabolites and 901 genes. Metabolites by compartment: cytoplasm 2460.

Subsystems (reactions, genes):
- Glycerophospholipid metabolism: 359, 27
- Exchange reaction: 273, 0
- Transport [c, e]: 219, 101
- Glycerolipid metabolism: 204, 26
- SLIME reaction: 188, 0
- Inositol phosphate metabolism: 162, 16
- Transport [c, m]: 117, 27
- Sphingoglycolipid metabolism: 94, 6
- Transport [erm, lp]: 78, 0
- Purine metabolism: 75, 45
- Transport [c, erm]: 72, 3
- Transport [ce, erm]: 60, 2
- Pyrimidine metabolism: 59, 29
- Transport [c, v]: 51, 19
- Transport [c, n]: 49, 0
- Transport [er, g]: 40, 0
- Transport [erm, gm]: 40, 3
- Transport [erm, vm]: 40, 0
- Transport [c, ce]: 34, 8
- Transport [c, lp]: 34, 0
- Steroid biosynthesis: 32, 18
- Biosynthesis of unsaturated fatty acids: 30, 7
- Transport [erm, mm]: 30, 0
- Arginine and proline metabolism: 29, 17
- Terpenoid backbone biosynthesis: 29, 11
- Transport [c, er]: 29, 5
- tRNA metabolism: 28, 30
- Transport [c, p]: 28, 1
- Glycine, serine and threonine metabolism: 27, 22
- Glycolysis / gluconeogenesis: 26, 42
- Fatty acid ester pathway: 25, 25
- Cysteine and methionine metabolism: 23, 27
- Sphingolipid metabolism: 22, 16
- Pyruvate metabolism: 21, 26
- Valine, leucine and isoleucine metabolism: 21, 11
- Phenylalanine, tyrosine and tryptophan biosynthesis: 21, 14
- Fatty acid biosynthesis: 20, 11
- Nicotinate and nicotinamide metabolism: 17, 18
- Citrate cycle (TCA cycle): 17, 23
- Complex alcohol metabolism: 16, 14
- Transport [c, g]: 16, 4
- Riboflavin metabolism: 15, 11
- Tryptophan metabolism: 15, 13
- Pentose phosphate pathway: 15, 20
- Glutathione metabolism: 15, 23
- Transport [c, vm]: 14, 1
- Transport [c, mm]: 14, 0
- Alanine, aspartate and glutamate metabolism: 13, 15
- Sulfur metabolism: 13, 12
- Porphyrin and chlorophyll metabolism: 13, 22
- Alternate carbon metabolism: 13, 8
- Thiamine metabolism: 13, 9
- Histidine metabolism: 12, 9
- Folate biosynthesis: 12, 8
- N-glycan biosynthesis: 12, 22
- Oxidative phosphorylation: 12, 55
- Dipeptidases: 12, 3
- Starch and sucrose metabolism: 10, 23
- Pantothenate and coa biosynthesis: 10, 11
- Ubiquinone and other terpenoid-quinone biosynthesis: 10, 8
- Tyrosine metabolism: 10, 7
- Lysine metabolism: 9, 14
- Arginine biosynthesis: 9, 8
- Growth: 9, 0
- Vitamin b6 metabolism: 8, 5
- One carbon pool by folate: 8, 5
- Fructose and mannose metabolism: 8, 9
- Amino sugar and nucleotide sugar metabolism: 8, 10
- Transport [erm, n]: 8, 0
- Transport [vm, gm]: 8, 0
- Transport [vm, ce]: 8, 0
- Pentose and glucuronate interconversions: 7, 3
- Glyoxylate and dicarboxylate metabolism: 7, 3
- Butanoate metabolism: 6, 5
- Fatty acid degradation: 6, 4
- Phenylalanine metabolism: 6, 10
- Arachidonic acid metabolism: 6, 1
- Nitrogen metabolism: 6, 2
- Transport [c, gm]: 6, 0
- Transport [m, mm]: 6, 3
- Galactose metabolism: 5, 2
- Transport [erm, er]: 5, 1
- Transport [p, m]: 5, 0
- Phosphatidylinositol signaling system: 4, 1
- Beta-alanine metabolism: 4, 3
- Lipoic acid metabolism: 4, 2
- Biotin metabolism: 3, 2
- Glycosylphosphatidylinositol (gpi)-anchor biosynthesis: 3, 4
- C5-branched dibasic acid metabolism: 3, 2
- Transport[c, e]: 3, 1
- Ascospore biosynthesis: 2, 1
- Superoxide metabolism: 2, 2
- Ascorbate and aldarate metabolism: 2, 1
- Taurine and hypotaurine metabolism: 2, 0
- Transport [e, ce]: 1, 2
- Propanoate metabolism: 1, 0
- Transport [m, v]: 1, 2
- Other: 1, 1
- Cellular response to anaerobic conditions: 1, 1
- Insect hormone biosynthesis: 1, 1

Biomass reaction biomass pseudoreaction: 55.3 ATP + 55.3 H2O + lipid + protein + carbohydrate + RNA + DNA + cofactor + ion => 55.3 ADP + biomass + 55.3 H+ + 55.3 phosphate